One subsystem of Lactobacillus reuteri lpuph (Tjmoutinho/Lactobacillus), a genome-scale metabolic model of Limosilactobacillus reuteri subsp. murium: 9 reactions and 6 genes.
The model file names no subsystems; reactions are grouped by the subsystem or pathway that their identifiers have in BiGG, VMH, KEGG or MetaCyc, so a group may be only a fragment of its pathway.

1. sn-Glycero-3-phosphocholine glycerophosphohydrolase, EC 3.1.4.2, 3.1.4.46
   H2O + Glycerophosphocholine => H+ + Glycerol-3-phosphate + Choline  (cytosol)
   Genes: 863368_._3_._peg_._1227

2. sn-Glycerol-3-phosphate:NADP+ 2-oxidoreductase, EC 1.1.1.94
   NADP + Glycerol-3-phosphate <=> NADPH + H+ + Glycerone-phosphate  (cytosol)
   Genes: 863368_._3_._peg_._700 or 863368_._3_._peg_._700

3. sn-Glycerol-3-phosphate:NAD+ 2-oxidoreductase, EC 1.1.1.8, 1.1.1.94
   NAD + Glycerol-3-phosphate <=> NADH + H+ + Glycerone-phosphate  (cytosol)
   Genes: 863368_._3_._peg_._700 or 863368_._3_._peg_._700

4. Acyl-CoA:glycerone-phosphate O-acyltransferase, EC 2.3.1.42
   Glycerone-phosphate + Acyl-CoA <=> CoA + Acylglycerone phosphate  (cytosol)
   Genes: 863368_._3_._peg_._250

5. sn-Glycero-3-phosphoethanolamine glycerophosphohydrolase, EC 3.1.4.2, 3.1.4.46
   H2O + Glycerophosphoethanolamine <=> H+ + Glycerol-3-phosphate + Aminoethanol  (cytosol)
   Genes: 863368_._3_._peg_._1227

6. CTP:sn-glycerol-3-phosphate cytidylyltransferase, EC 2.7.7.39
   CTP + Glycerol-3-phosphate => PPi + CDPglycerol  (cytosol)

7. ethanolamine ammonia-lyase (acetaldehyde-forming), EC 4.3.1.7
   Aminoethanol <=> NH3 + Acetaldehyde  (cytosol)
   Genes: 863368_._3_._peg_._1536

8. ATP:choline phosphotransferase, EC 2.7.1.32
   ATP + Choline <=> ADP + H+ + Phosphocholine  (cytosol)
   Genes: 863368_._3_._peg_._1059

9. CTP:ethanolamine-phosphate cytidylyltransferase, EC 2.7.7.14
   CTP + Phosphoethanolamine <=> PPi + CDPethanolamine  (cytosol)
   Genes: 863368_._3_._peg_._434

Genes: 863368_._3_._peg_._1536, 863368_._3_._peg_._700, 863368_._3_._peg_._1227, 863368_._3_._peg_._434, 863368_._3_._peg_._1059, 863368_._3_._peg_._250

Subsystem: Glycerophospholipid metabolism